# Ribosome - Caldicellulosiruptor acetigenus I77R1B
KEGG pathway cki03010
Organism: Caldicellulosiruptor acetigenus I77R1B (Prokaryotes > Bacteria > other Bacillota > Caldicellulosiruptor)
Projected from a reference pathway through KEGG orthologs, so not all of it need apply to this organism.
Class: Genetic Information Processing > Translation

Genes:
- Calkr_2161: RNA binding S1 domain protein [K02945]
- Calkr_0856: ribosomal protein S2 [K02967]
- Calkr_1754: ribosomal protein S3 [K02982]
- Calkr_1733: ribosomal protein S4 [K02986]
- Calkr_1743: ribosomal protein S5 [K02988]
- Calkr_0487: ribosomal protein S6 [K02990]
- Calkr_1903: ribosomal protein S7 [K02992]
- Calkr_1746: ribosomal protein S8 [K02994]
- Calkr_0494: ribosomal protein S9 [K02996]
- Calkr_1761: ribosomal protein S10 [K02946]
- Calkr_1734: 30S ribosomal protein S11 [K02948]
- Calkr_1904: ribosomal protein S12 [K02950]
- Calkr_1735: 30S ribosomal protein S13 [K02952]
- Calkr_1747: ribosomal protein S14 [K02954]
- Calkr_1045: ribosomal protein S15 [K02956]
- Calkr_0954: ribosomal protein S16 [K02959]
- Calkr_1751: 30S ribosomal protein S17 [K02961]
- Calkr_0489: ribosomal protein S18 [K02963]
- Calkr_1756: ribosomal protein S19 [K02965]
- Calkr_0781: ribosomal protein S20 [K02968]
- Calkr_1249: ribosomal protein S21 [K02970]
- Calkr_1560: ribosomal protein L1 [K02863]
- Calkr_1757: ribosomal protein L2 [K02886]
- Calkr_1760: 50S ribosomal protein L3 [K02906]
- Calkr_1759: ribosomal protein L4/L1e [K02926]
- Calkr_1748: ribosomal protein L5 [K02931]
- Calkr_1745: ribosomal protein L6 [K02933]
- Calkr_1558: ribosomal protein L7/L12 [K02935]
- Calkr_0649: ribosomal protein L9 [K02939]
- Calkr_1559: ribosomal protein L10 [K02864]
- Calkr_1561: ribosomal protein L11 [K02867]
- Calkr_0493: ribosomal protein L13 [K02871]
- Calkr_1750: ribosomal protein L14 [K02874]
- Calkr_1742: ribosomal protein L15 [K02876]
- Calkr_1753: ribosomal protein L16 [K02878]
- Calkr_1731: ribosomal protein L17 [K02879]
- Calkr_1744: ribosomal protein L18 [K02881]
- Calkr_0958: ribosomal protein L19 [K02884]
- Calkr_1187: ribosomal protein L20 [K02887]
- Calkr_1099: ribosomal protein L21 [K02888]
- Calkr_1755: ribosomal protein L22 [K02890]
- Calkr_1758: Ribosomal protein L25/L23 [K02892]
- Calkr_1749: ribosomal protein L24 [K02895]
- Calkr_1228: ribosomal 5S rRNA E-loop binding protein Ctc/L25/TL5 [K02897]
- Calkr_1101: ribosomal protein L27 [K02899]
- Calkr_0376: ribosomal protein L28 [K02902]
- Calkr_1752: ribosomal protein L29 [K02904]
- Calkr_1057: ribosomal protein L31 [K02909]
- Calkr_1240: ribosomal protein L32 [K02911]
- Calkr_1564: ribosomal protein L33 [K02913]
- Calkr_2631: ribosomal protein L34 [K02914]
- Calkr_1186: ribosomal protein L35 [K02916]
- Calkr_1736: ribosomal protein L36 [K02919]
- Calkr_1905: ribosomal protein L7Ae/L30e/S12e/Gadd45 [K07590]
- Calkr_R0006: 16S ribosomal RNA [K01977]
- Calkr_R0009: 16S ribosomal RNA [K01977]
- Calkr_R0045: 16S ribosomal RNA [K01977]
- Calkr_R0007: 23S ribosomal RNA [K01980]
- Calkr_R0012: 23S ribosomal RNA [K01980]
- Calkr_R0042: 23S ribosomal RNA [K01980]
- Calkr_R0041: 5S ribosomal RNA [K01985]
- Calkr_R0013: 5S ribosomal RNA [K01985]
- Calkr_R0008: 5S ribosomal RNA [K01985]
